A KEGG organism pathway
Organism: Halomonas sp. MS1 (Prokaryotes > Bacteria > other Gammaproteobacteria > Halomonas)
The steps and any description are KEGG's general ones. This genome's genes are matched to them by orthology.
Only part of this genome's gene assignments is listed here.

## Reaction sequence 1 (genes listed for only part of it)
Step 1: Acetyl-[acyl-carrier protein] + Malonyl-[acyl-carrier protein] => Acetoacetyl-[acp]. Acetyl-[acyl-carrier protein] + Malonyl-[acyl-carrier protein] <=> Acetoacetyl-[acp] + CO2 + Acyl-carrier protein (R04355, EC 2.3.1.179, 2.3.1.41). Catalysed by 3-oxoacyl-[acyl-carrier-protein] synthase I: fabB (NF683_07850); 3-oxoacyl-[acyl-carrier-protein] synthase II: fabF (NF683_02335), fabF (NF683_19250).
Step 2: Acetoacetyl-[acp] => (3R)-3-Hydroxybutanoyl-[acyl-carrier protein]. Reaction R04533.
Step 3: (3R)-3-Hydroxybutanoyl-[acyl-carrier protein] => But-2-enoyl-[acyl-carrier protein]. (3R)-3-Hydroxybutanoyl-[acyl-carrier protein] <=> But-2-enoyl-[acyl-carrier protein] + H2O (R04428, EC 4.2.1.59). Catalysed by 3-hydroxyacyl-[acyl-carrier protein] dehydratase / trans-2-decenoyl-[acyl-carrier protein] isomerase: fabA (NF683_07855); 3-hydroxyacyl-[acyl-carrier-protein] dehydratase: fabZ (NF683_09960).
Step 4: But-2-enoyl-[acyl-carrier protein] => Butyryl-[acp]. Reaction R04429 or R04430.
Step 5: Butyryl-[acp] + Malonyl-[acyl-carrier protein] => 3-Oxohexanoyl-[acp]. Butyryl-[acp] + Malonyl-[acyl-carrier protein] <=> 3-Oxohexanoyl-[acp] + CO2 + Acyl-carrier protein (R04952, EC 2.3.1.179, 2.3.1.41). Catalysed by 3-oxoacyl-[acyl-carrier-protein] synthase I: fabB; 3-oxoacyl-[acyl-carrier-protein] synthase II: fabF.
Step 6: 3-Oxohexanoyl-[acp] => (3R)-3-Hydroxyhexanoyl-[acyl-carrier protein]. Reaction R04953.
Step 7: (3R)-3-Hydroxyhexanoyl-[acyl-carrier protein] => trans-Hex-2-enoyl-[acp]. (3R)-3-Hydroxyhexanoyl-[acyl-carrier protein] <=> trans-Hex-2-enoyl-[acp] + H2O (R04954, EC 4.2.1.59). Catalysed by 3-hydroxyacyl-[acyl-carrier protein] dehydratase / trans-2-decenoyl-[acyl-carrier protein] isomerase: fabA; 3-hydroxyacyl-[acyl-carrier-protein] dehydratase: fabZ.
Step 8: trans-Hex-2-enoyl-[acp] => Hexanoyl-[acp]. Reaction R04955 or R04956.
Step 9: Hexanoyl-[acp] + Malonyl-[acyl-carrier protein] => 3-Oxooctanoyl-[acp]. Hexanoyl-[acp] + Malonyl-[acyl-carrier protein] <=> 3-Oxooctanoyl-[acp] + CO2 + Acyl-carrier protein (R04957, EC 2.3.1.179, 2.3.1.41). Catalysed by 3-oxoacyl-[acyl-carrier-protein] synthase I: fabB; 3-oxoacyl-[acyl-carrier-protein] synthase II: fabF.
Step 10: 3-Oxooctanoyl-[acp] => (3R)-3-Hydroxyoctanoyl-[acyl-carrier protein]. Reaction R04536.
Step 11: (3R)-3-Hydroxyoctanoyl-[acyl-carrier protein] => trans-Oct-2-enoyl-[acp]. (3R)-3-Hydroxyoctanoyl-[acyl-carrier protein] <=> trans-Oct-2-enoyl-[acp] + H2O (R04537, EC 4.2.1.59). Catalysed by 3-hydroxyacyl-[acyl-carrier protein] dehydratase / trans-2-decenoyl-[acyl-carrier protein] isomerase: fabA; 3-hydroxyacyl-[acyl-carrier-protein] dehydratase: fabZ.
Step 12: trans-Oct-2-enoyl-[acp] => Octanoyl-[acp]. Reaction R04958 or R04959.
Step 13: Octanoyl-[acp] + Malonyl-[acyl-carrier protein] => 3-Oxodecanoyl-[acp]. Octanoyl-[acp] + Malonyl-[acyl-carrier protein] <=> 3-Oxodecanoyl-[acp] + CO2 + Acyl-carrier protein (R04960, EC 2.3.1.179, 2.3.1.41). Catalysed by 3-oxoacyl-[acyl-carrier-protein] synthase I: fabB; 3-oxoacyl-[acyl-carrier-protein] synthase II: fabF.
Step 14: 3-Oxodecanoyl-[acp] => (3R)-3-Hydroxydecanoyl-[acyl-carrier protein]. Reaction R04534.
Step 15: (3R)-3-Hydroxydecanoyl-[acyl-carrier protein] => trans-Dec-2-enoyl-[acp]. (3R)-3-Hydroxydecanoyl-[acyl-carrier protein] <=> trans-Dec-2-enoyl-[acp] + H2O (R04535, EC 4.2.1.59). Catalysed by 3-hydroxyacyl-[acyl-carrier protein] dehydratase / trans-2-decenoyl-[acyl-carrier protein] isomerase: fabA; 3-hydroxyacyl-[acyl-carrier-protein] dehydratase: fabZ.
Step 16: trans-Dec-2-enoyl-[acp] => Decanoyl-[acp]. Reaction R04961 or R04962.
Step 17: Decanoyl-[acp] + Malonyl-[acyl-carrier protein] => 3-Oxododecanoyl-[acp]. Decanoyl-[acp] + Malonyl-[acyl-carrier protein] <=> 3-Oxododecanoyl-[acp] + CO2 + Acyl-carrier protein (R04963, EC 2.3.1.179, 2.3.1.41). Catalysed by 3-oxoacyl-[acyl-carrier-protein] synthase I: fabB; 3-oxoacyl-[acyl-carrier-protein] synthase II: fabF.
Step 18: 3-Oxododecanoyl-[acp] => (3R)-3-Hydroxydodecanoyl-[acyl-carrier protein]. Reaction R04964.
Step 19: (3R)-3-Hydroxydodecanoyl-[acyl-carrier protein] => trans-Dodec-2-enoyl-[acp]. (3R)-3-Hydroxydodecanoyl-[acyl-carrier protein] <=> trans-Dodec-2-enoyl-[acp] + H2O (R04965, EC 4.2.1.59). Catalysed by 3-hydroxyacyl-[acyl-carrier protein] dehydratase / trans-2-decenoyl-[acyl-carrier protein] isomerase: fabA; 3-hydroxyacyl-[acyl-carrier-protein] dehydratase: fabZ.
Step 20: trans-Dodec-2-enoyl-[acp] => Dodecanoyl-[acyl-carrier protein]. Reaction R04724 or R04725.
Step 21: Dodecanoyl-[acyl-carrier protein] + Malonyl-[acyl-carrier protein] => 3-Oxotetradecanoyl-[acp]. Dodecanoyl-[acyl-carrier protein] + Malonyl-[acyl-carrier protein] <=> 3-Oxotetradecanoyl-[acp] + CO2 + Acyl-carrier protein (R04726, EC 2.3.1.179, 2.3.1.41). Catalysed by 3-oxoacyl-[acyl-carrier-protein] synthase I: fabB; 3-oxoacyl-[acyl-carrier-protein] synthase II: fabF.
Step 22: 3-Oxotetradecanoyl-[acp] => (3R)-3-Hydroxytetradecanoyl-[acyl-carrier protein]. Reaction R04566.
Step 23: (3R)-3-Hydroxytetradecanoyl-[acyl-carrier protein] => trans-Tetradec-2-enoyl-[acp]. (3R)-3-Hydroxytetradecanoyl-[acyl-carrier protein] <=> trans-Tetradec-2-enoyl-[acp] + H2O (R04568, EC 4.2.1.59). Catalysed by 3-hydroxyacyl-[acyl-carrier protein] dehydratase / trans-2-decenoyl-[acyl-carrier protein] isomerase: fabA; 3-hydroxyacyl-[acyl-carrier-protein] dehydratase: fabZ.
Step 24: trans-Tetradec-2-enoyl-[acp] => Tetradecanoyl-[acp]. Reaction R04966 or R04967.
Step 25: Tetradecanoyl-[acp] + Malonyl-[acyl-carrier protein] => 3-Oxohexadecanoyl-[acp]. Tetradecanoyl-[acp] + Malonyl-[acyl-carrier protein] <=> 3-Oxohexadecanoyl-[acp] + CO2 + Acyl-carrier protein (R04968, EC 2.3.1.179, 2.3.1.41). Catalysed by 3-oxoacyl-[acyl-carrier-protein] synthase I: fabB; 3-oxoacyl-[acyl-carrier-protein] synthase II: fabF.
Step 26: 3-Oxohexadecanoyl-[acp] => (3R)-3-Hydroxypalmitoyl-[acyl-carrier protein]. Reaction R04543.
Step 27: (3R)-3-Hydroxypalmitoyl-[acyl-carrier protein] => trans-Hexadec-2-enoyl-[acp]. (3R)-3-Hydroxypalmitoyl-[acyl-carrier protein] <=> trans-Hexadec-2-enoyl-[acp] + H2O (R04544, EC 4.2.1.59). Catalysed by 3-hydroxyacyl-[acyl-carrier protein] dehydratase / trans-2-decenoyl-[acyl-carrier protein] isomerase: fabA; 3-hydroxyacyl-[acyl-carrier-protein] dehydratase: fabZ.
Step 28: trans-Hexadec-2-enoyl-[acp] => Hexadecanoyl-[acp]. Reaction R04969 or R04970.

## Further reactions
  trans-Hexadec-2-enoyl-CoA <=> (S)-3-Hydroxyhexadecanoyl-CoA. (S)-3-Hydroxyhexadecanoyl-CoA <=> trans-Hexadec-2-enoyl-CoA + H2O (R04738, EC 4.2.1.17). Catalysed by 3-hydroxyacyl-CoA dehydrogenase / enoyl-CoA hydratase / 3-hydroxybutyryl-CoA epimerase / enoyl-CoA isomerase: fadB (NF683_14125).
  (S)-3-Hydroxyhexadecanoyl-CoA <=> 3-Oxopalmitoyl-CoA. (S)-3-Hydroxyhexadecanoyl-CoA + NAD+ <=> 3-Oxopalmitoyl-CoA + NADH + H+ (R04737, EC 1.1.1.35). Catalysed by 3-hydroxyacyl-CoA dehydrogenase / enoyl-CoA hydratase / 3-hydroxybutyryl-CoA epimerase / enoyl-CoA isomerase: fadB.
  trans-Tetradec-2-enoyl-CoA <=> (S)-3-Hydroxytetradecanoyl-CoA. (S)-3-Hydroxytetradecanoyl-CoA <=> trans-Tetradec-2-enoyl-CoA + H2O (R04740, EC 4.2.1.17). Catalysed by 3-hydroxyacyl-CoA dehydrogenase / enoyl-CoA hydratase / 3-hydroxybutyryl-CoA epimerase / enoyl-CoA isomerase: fadB.
  (S)-3-Hydroxytetradecanoyl-CoA <=> 3-Oxotetradecanoyl-CoA. (S)-3-Hydroxytetradecanoyl-CoA + NAD+ <=> 3-Oxotetradecanoyl-CoA + NADH (R04739, EC 1.1.1.35). Catalysed by 3-hydroxyacyl-CoA dehydrogenase / enoyl-CoA hydratase / 3-hydroxybutyryl-CoA epimerase / enoyl-CoA isomerase: fadB.
  2-trans-Dodecenoyl-CoA <=> (S)-3-Hydroxydodecanoyl-CoA. (S)-3-Hydroxydodecanoyl-CoA <=> 2-trans-Dodecenoyl-CoA + H2O (R04170, EC 4.2.1.17). Catalysed by 3-hydroxyacyl-CoA dehydrogenase / enoyl-CoA hydratase / 3-hydroxybutyryl-CoA epimerase / enoyl-CoA isomerase: fadB.
  (S)-3-Hydroxydodecanoyl-CoA <=> 3-Oxododecanoyl-CoA. (S)-3-Hydroxydodecanoyl-CoA + NAD+ <=> 3-Oxododecanoyl-CoA + NADH + H+ (R04741, EC 1.1.1.35). Catalysed by 3-hydroxyacyl-CoA dehydrogenase / enoyl-CoA hydratase / 3-hydroxybutyryl-CoA epimerase / enoyl-CoA isomerase: fadB.
  trans-Dec-2-enoyl-CoA <=> (S)-Hydroxydecanoyl-CoA. (S)-Hydroxydecanoyl-CoA <=> trans-Dec-2-enoyl-CoA + H2O (R04744, EC 4.2.1.17). Catalysed by 3-hydroxyacyl-CoA dehydrogenase / enoyl-CoA hydratase / 3-hydroxybutyryl-CoA epimerase / enoyl-CoA isomerase: fadB.
  trans-Oct-2-enoyl-CoA <=> (S)-3-Hydroxyoctanoyl-CoA. (S)-3-Hydroxyoctanoyl-CoA <=> trans-Oct-2-enoyl-CoA + H2O (R04746, EC 4.2.1.17). Catalysed by 3-hydroxyacyl-CoA dehydrogenase / enoyl-CoA hydratase / 3-hydroxybutyryl-CoA epimerase / enoyl-CoA isomerase: fadB.
  (S)-3-Hydroxyoctanoyl-CoA <=> 3-Oxooctanoyl-CoA. (S)-3-Hydroxyoctanoyl-CoA + NAD+ <=> 3-Oxooctanoyl-CoA + NADH + H+ (R04745, EC 1.1.1.35). Catalysed by 3-hydroxyacyl-CoA dehydrogenase / enoyl-CoA hydratase / 3-hydroxybutyryl-CoA epimerase / enoyl-CoA isomerase: fadB.
  trans-Hex-2-enoyl-CoA <=> (S)-Hydroxyhexanoyl-CoA. (S)-Hydroxyhexanoyl-CoA <=> trans-Hex-2-enoyl-CoA + H2O (R04749, EC 4.2.1.17). Catalysed by 3-hydroxyacyl-CoA dehydrogenase / enoyl-CoA hydratase / 3-hydroxybutyryl-CoA epimerase / enoyl-CoA isomerase: fadB.
  (S)-Hydroxyhexanoyl-CoA <=> 3-Oxohexanoyl-CoA. (S)-Hydroxyhexanoyl-CoA + NAD+ <=> 3-Oxohexanoyl-CoA + NADH + H+ (R04748, EC 1.1.1.35). Catalysed by 3-hydroxyacyl-CoA dehydrogenase / enoyl-CoA hydratase / 3-hydroxybutyryl-CoA epimerase / enoyl-CoA isomerase: fadB.
  Crotonoyl-CoA <=> (S)-3-Hydroxybutanoyl-CoA. (S)-3-Hydroxybutanoyl-CoA <=> Crotonoyl-CoA + H2O (R03026, EC 4.2.1.17). Catalysed by 3-hydroxyacyl-CoA dehydrogenase / enoyl-CoA hydratase / 3-hydroxybutyryl-CoA epimerase / enoyl-CoA isomerase: fadB.
  (S)-3-Hydroxybutanoyl-CoA <=> Acetoacetyl-CoA. (S)-3-Hydroxybutanoyl-CoA + NAD+ <=> Acetoacetyl-CoA + NADH + H+ (R01975, EC 1.1.1.35). Catalysed by 3-hydroxyacyl-CoA dehydrogenase / enoyl-CoA hydratase / 3-hydroxybutyryl-CoA epimerase / enoyl-CoA isomerase: fadB.
  Acetyl-CoA => Malonyl-CoA. ATP + Acetyl-CoA + HCO3- <=> ADP + Orthophosphate + Malonyl-CoA (R00742, EC 6.4.1.2). Catalysed by acetyl-CoA carboxylase, biotin carboxylase subunit: accC (NF683_03850); acetyl-CoA carboxylase carboxyl transferase subunit beta: accD (NF683_16060).
  Malonyl-CoA => Malonyl-[acyl-carrier protein]. Malonyl-CoA + Acyl-carrier protein <=> CoA + Malonyl-[acyl-carrier protein] (R01626, EC 2.3.1.39). Catalysed by [acyl-carrier-protein] S-malonyltransferase: fabD (NF683_19265).
  Hexadecanoic acid => Palmitoyl-CoA. ATP + Hexadecanoic acid + CoA <=> AMP + Palmitoyl-CoA + Diphosphate (R01280, EC 6.2.1.3). Catalysed by long-chain-fatty-acid---CoA ligase: NF683_13880.
  Hexadecanoyl-[acp] => 3-Oxostearoyl-[acp]. Hexadecanoyl-[acp] + Malonyl-[acyl-carrier protein] <=> 3-Oxostearoyl-[acp] + Acyl-carrier protein + CO2 (R07762, EC 2.3.1.179, 2.3.1.41). Catalysed by 3-oxoacyl-[acyl-carrier-protein] synthase I: fabB; 3-oxoacyl-[acyl-carrier-protein] synthase II: fabF.
  (3R)-3-Hydroxyoctadecanoyl-[acyl-carrier protein] => (2E)-Octadecenoyl-[acp]. (3R)-3-Hydroxyoctadecanoyl-[acyl-carrier protein] <=> (2E)-Octadecenoyl-[acp] + H2O (R07764, EC 2.3.1.-, 4.2.1.-). Catalysed by 3-hydroxyacyl-[acyl-carrier-protein] dehydratase: fabZ.

The pathway described above: Fatty acid metabolism - Halomonas sp. MS1
KEGG pathway hams01212
Class: Pathway map

## Modules complete in this genome
  beta-Oxidation, acyl-CoA synthesis (M00086)
  Fatty acid biosynthesis, elongation (M00083)
  beta-Oxidation (M00087)
